One subsystem of Path2Models BMID000000141788, a genome-scale metabolic model of Mycoplasma agalactiae: 8 reactions and 6 genes.
The model assigns no subsystems; reactions are grouped by the KEGG pathway of their KEGG reaction, so a group may be only a fragment of its pathway. Arrows are two-way because the pipeline did not curate directions.

- H(+) + CoA + ADP <=> ATP + 3'-dephospho-CoA(2-) in the intracellular. ATP:dephospho-CoA 3'-phosphotransferase (EC 2.7.1.24), encoded by MAGa7620.
- H(+) + ATP + D-pantetheine 4'-phosphate <=> diphosphate(3-) + 3'-dephospho-CoA(2-) in the intracellular. ATP:pantetheine-4'-phosphate adenylyltransferase (EC 2.7.7.3), encoded by MAGa1450 or MetaCyc_GC0J_146_MONOMER.
- H2O + 3'-dephospho-CoA(2-) <=> 2 H(+) + AMP + D-pantetheine 4'-phosphate in the intracellular. Dephospho-CoA nucleotidohydrolase (EC 3.6.1.9), encoded by MAGa1450.
- H(+) + N-[(R)-4-phosphonatopantothenoyl]-L-cysteinate <=> CO(2) + D-pantetheine 4'-phosphate in the intracellular. N-[(R)-4'-Phosphopantothenoyl]-L-cysteine carboxy-lyase (EC 4.1.1.36), no gene assigned.
- H2O + holo-[acyl-carrier protein] <=> apo-[acyl-carrier protein] + D-pantetheine 4'-phosphate in the intracellular. [Acyl-carrier-protein] 4'-pantetheine-phosphohydrolase (EC 3.1.4.14), encoded by MetaCyc_GC0J_516_MONOMER.
- CoA + apo-[acyl-carrier protein] <=> adenosine 3',5'-bisphosphate + holo-[acyl-carrier protein] in the intracellular. CoA:apo-[acyl-carrier-protein] pantetheinephosphotransferase (EC 2.7.8.-, 2.7.8.7), encoded by MAGa8360 or MetaCyc_GC0J_837_MONOMER.
- (R)-4'-phosphopantothenate + L-cysteine zwitterion + CTP(3-) <=> H(+) + diphosphate(3-) + CMP + N-[(R)-4-phosphonatopantothenoyl]-L-cysteinate in the intracellular. (R)-4'-Phosphopantothenate:L-cysteine ligase (EC 6.3.2.5), no gene assigned.
- 3-methyl-2-oxobutanoate + L-glutamate <=> L-valine zwitterion + 2-oxoglutarate in the intracellular. L-Valine:2-oxoglutarate aminotransferase (EC 2.6.1.42, 2.6.1.6), no gene assigned.

Genes: MAGa7620, MAGa8360, MetaCyc_GC0J_837_MONOMER, MAGa1450, MetaCyc_GC0J_146_MONOMER, MetaCyc_GC0J_516_MONOMER

Subsystem: Pantothenate and CoA biosynthesis